Histidine metabolism in Lactobacillus crispatus
Subsystem of Lactobacillus crispatus strain VMC6 (Tjmoutinho/Lactobacillus), a genome-scale metabolic model of Lactobacillus crispatus. It holds 4 reactions and 4 genes.
The model file names no subsystems; reactions are grouped by the subsystem or pathway that their identifiers have in BiGG, VMH, KEGG or MetaCyc, so a group may be only a fragment of its pathway.

1. beta-Alanyl-N(pai)-methyl-L-histidine hydrolase, EC 3.4.13.20, 3.4.13.5
   H2O + Anserine ⇌ beta-Alanine + 1-Methylhistidine  (cytosol)
   Genes: 47770_._30_._peg_._1251

2. N-Formyl-L-aspartate amidohydrolase, EC 3.5.1.15, 3.5.1.8
   H2O + N-Formyl-L-aspartate ⇌ L-Aspartate + Formate  (cytosol)
   Genes: 47770_._30_._peg_._2308

3. L-histidine carboxy-lyase (histamine-forming), EC 4.1.1.22, 4.1.1.28
   H+ + L-Histidine ⇌ CO2 + Histamine  (cytosol)
   Genes: 47770_._30_._peg_._2006

4. 5-Formiminotetrahydrofolate:L-glutamate N-formiminotransferase, EC 2.1.2.5
   L-Glutamate + 5-Formiminotetrahydrofolate ⇌ Tetrahydrofolate + N-Formimino-L-glutamate  (cytosol)
   Genes: 47770_._30_._peg_._40

Genes: 47770_._30_._peg_._1251, 47770_._30_._peg_._2308, 47770_._30_._peg_._2006, 47770_._30_._peg_._40